MGYG000313261.gff (ParkinsonLab/ChickenGIT_modeling): erythritol biosynthesis I
Organism: an organism or community that the file does not name
4 reactions and 1 gene.

1. Ethanol:NADP+ oxidoreductase, EC 1.1.1.2
   NADP + Ethanol <=> H+ + NADPH + Acetaldehyde  (cytosol)
   Genes: MGYG000313261_28_13712_12570

2. Glycerol:NADP+ oxidoreductase, EC 1.1.1.2
   NADP + Glycerol <=> H+ + NADPH + D-Glyceraldehyde  (cytosol)
   Genes: MGYG000313261_28_13712_12570

3. indole-3-ethanol:NADP+ oxidoreductase, EC 1.1.1.2
   NADP + Tryptophol <=> H+ + NADPH + Indoleacetaldehyde  (cytosol)
   Genes: MGYG000313261_28_13712_12570

4. 6-Hydroxyhexanoate:NADP+ oxidoreductase, EC 1.1.1.2
   NADP + 6-Hydroxyhexanoate <=> H+ + NADPH + 6-Oxohexanoate  (cytosol)
   Genes: MGYG000313261_28_13712_12570